One subsystem of AGORA2 Escherichia coli p0305293 14, a genome-scale metabolic model of Escherichia coli p0305293 14, version 2.01: 17 reactions and 9 genes.

reaction | equation | compartment | EC | gene rule | PMID
8-amino-7-oxononanoate synthase | L-alanine + H+ + Pimeloyl-CoA <-> 8-Amino-7-oxononanoate + CO2 + CoA | cytosol | 2.3.1.47 | - | -
adenosylmethionine-8-amino-7-oxononanoate transaminase | 8-Amino-7-oxononanoate + S-Adenosyl-L-methionine <-> S-Adenosyl-4-methylthio-2-oxobutanoate + 7,8-Diaminononanoate | cytosol | 2.6.1.62 | 1125646.3.1168.peg | -
dethiobiotin synthase | ATP + CO2 + 7,8-Diaminononanoate -> ADP + Dethiobiotin + 3 H+ + phosphate | cytosol | 6.3.3.3 | 1125646.3.1172.peg or 1125646.3.2101.peg | -
Biotin synthase | S-Adenosyl-L-methionine + Dethiobiotin + Sulfur -> Biotin + 5-Deoxyadenosine + H+ + L-methionine | cytosol | 2.8.1.6 | 1125646.3.1169.peg | -
Biotin sulfoxide reductase | d-biotin d-sulfoxide + H+ + NADH -> Biotin + H2O + NAD+ | cytosol | 1.-.-.- | ECP030529314_RS21790 | -
Biotin sulfoxide reductase | d-biotin d-sulfoxide + H+ + NADPH -> Biotin + H2O + NADP+ | cytosol | 1.-.-.- | ECP030529314_RS21790 | -
biotin-carboxyl-carrier-protein:carbon-dioxide ligase (ADP-forming) | Holocarboxylase (biotin covalent bound to Lys residue of apoC) + ATP + Bicarbonate -> ADP + Carboxybiotin-carboxyl-carrier protein + H+ + phosphate | cytosol | - | ECP030529314_RS20435 and ECP030529314_RS20440 and unknown gene and ECP030529314_RS02940 | -
Malonyl-CoA methyltransferase BioC | S-Adenosyl-L-methionine + Malonyl-CoA -> S-Adenosyl-L-homocysteine + Malonyl-CoA methyl ester | cytosol | 2.1.1.197 | - | -
Malonyl-CoA condensation catalyzed by FabH | H+ + Malonyl-[acyl-carrier protein] + Malonyl-CoA methyl ester -> 3-ketoglutaryl-ACP methyl ester + CO2 + CoA | cytosol | - | - | -
3-ketoacyl-ACP-reductase (FabG) | 3-ketoglutaryl-ACP methyl ester + H+ + NADPH -> 3-hydroxyglutaryl-ACP methyl ester + NADP+ | cytosol | - | - | -
3-hydroxyacyl-ACP-dehydratase (FabZ) | 3-hydroxyglutaryl-ACP methyl ester -> Enoylglutaryl-ACP methyl ester + H2O | cytosol | - | - | -
Enoyl-ACP-reductase (FabI) | Enoylglutaryl-ACP methyl ester + H+ + NADPH -> Glutaryl-ACP methyl ester + NADP+ | cytosol | - | - | -
Glutaryl-ACP condensation catalyzed by FabB or FabF | Glutaryl-ACP methyl ester + H+ + Malonyl-[acyl-carrier protein] -> 3-ketopimeloyl-ACP methyl ester + acyl carrier protein + CO2 | cytosol | - | - | -
3-ketoacyl-ACP-reductase (FabG) | 3-ketopimeloyl-ACP methyl ester + H+ + NADPH -> 3-hydroxypimeloyl-ACP methyl ester + NADP+ | cytosol | - | - | -
3-hydroxyacyl-ACP-dehydratase (FabZ) | 3-hydroxypimeloyl-ACP methyl ester -> Enoylpimeloyl-ACP methyl ester + H2O | cytosol | - | - | -
Enoyl-ACP-reductase (FabI) | Enoylpimeloyl-ACP methyl ester + H+ + NADPH -> NADP+ + Pimeloyl-ACP methyl ester | cytosol | - | - | -
Cleavage of ester from pimeloyl-ACP methyl ester (BioH) | H2O + Pimeloyl-ACP methyl ester -> H+ + methanol + Pimeloyl-ACP | cytosol | 3.1.1.85 | 1125646.3.4120_4.peg | -

Genes: 1125646.3.1168.peg, ECP030529314_RS21790, ECP030529314_RS20435, ECP030529314_RS20440, ECP030529314_RS02940, 1125646.3.1169.peg, 1125646.3.1172.peg, 1125646.3.2101.peg, 1125646.3.4120_4.peg

Subsystem: Biotin metabolism